Biotin metabolism in Clostridium difficile CD196
Subsystem of AGORA 1.03 Clostridium difficile CD196, a genome-scale metabolic model of Clostridium difficile CD196. It holds 3 reactions and 4 genes.

1. biotin-[acetyl-CoA-carboxylase] ligase, irreversible (BACCLi)
   Biotinyl-5-AMP + Diphosphate => ATP + Biotin + H+  (cytosol)
   Genes: 645462.11.peg.3564

2. biotin-carboxyl-carrier-protein:carbon-dioxide ligase (ADP-forming) (BTNCLi)
   Holocarboxylase (biotin covalent bound to Lys residue of apoC) + ATP + Bicarbonate => ADP + Carboxybiotin-carboxyl-carrier protein + H+ + phosphate  (cytosol)
   Genes: 645462.11.peg.1923 and 645462.11.peg.1922 and 645462.11.peg.3564 and 645462.11.peg.3564

3. Biotin synthase (BTS4), EC 2.8.1.6
   S-Adenosyl-L-methionine + Dethiobiotin + Sulfur => Biotin + 5-Deoxyadenosine + H+ + L-methionine  (cytosol)
   Genes: 645462.11.peg.321